Path2Models BMID000000140900: Styrene degradation
Organism: Hyphomicrobium denitrificans (strain ATCC 51888 / DSM 1869 / NCIB 11706 / TK 0415)
4 reactions and 2 genes.
The model assigns no subsystems; reactions are grouped by the KEGG pathway of their KEGG reaction, so a group may be only a fragment of its pathway. Arrows are two-way because the pipeline did not curate directions.

1. R05508 (MNXR16160_i), EC 2.8.3.1
   (S)-lactate + acetyl-CoA(4-) ⇌ lactoyl-CoA(4-) + acetate  (intracellular)
   Genes: Hden_2747

2. acrylamide hydro-lyase (MNXR11690_i), EC 4.2.1.66, 4.2.1.84
   H2O + acrylonitrile ⇌ acrylamide  (intracellular)

3. R05551 (MNXR55043_i), EC 3.5.1.4, 3.5.1.49
   H2O + acrylamide ⇌ acrylate + NH4(+)  (intracellular)
   Genes: MetaCyc_GIWL_292_MONOMER

4. Acrylonitrile aminohydrolase (MNXR9964_i), EC 3.5.5.1, 3.5.5.5, 3.5.5.7
   H(+) + 2 H2O + acrylonitrile ⇌ H(+) + acrylate + NH4(+)  (intracellular)